GCA_900200035.1 (dienerlab/2026_strain_course): anteiso-branched-chain fatty acid biosynthesis
Organism: an organism or community that the file does not name
89 reactions and 22 genes.

- 2-Oxoglutarate + L-Leucine <-> L-Glutamate + 4MOP in the cytosol. L-Leucine:2-oxoglutarate aminotransferase (EC 2.6.1.6, 2.6.1.42), encoded by FZTC01000007_1_6 or FZTC01000009_1_54 or FZTC01000015_1_898.
- 2-Oxoglutarate + L-Valine <-> L-Glutamate + 3-Methyl-2-oxobutanoate in the cytosol. L-Valine:2-oxoglutarate aminotransferase (EC 2.6.1.6, 2.6.1.42), encoded by FZTC01000007_1_6 or FZTC01000009_1_54 or FZTC01000015_1_898.
- 2-Oxoglutarate + L-Isoleucine <-> L-Glutamate + 3MOP in the cytosol. L-Isoleucine:2-oxoglutarate aminotransferase (EC 2.6.1.6, 2.6.1.42), encoded by FZTC01000007_1_6 or FZTC01000009_1_54 or FZTC01000015_1_898.
- NAD + CoA + 3MOP -> CO2 + NADH + 2-Methylbutyryl-CoA in the cytosol. (S)-3-methyl-2-oxopentanoate:NAD+ 2-oxidoreductase (CoA-methylbutanoylating) (EC 1.2.1.25), encoded by FZTC01000015_1_667 and FZTC01000019_1_314.
- NAD + CoA + 3-Methyl-2-oxobutanoate -> CO2 + NADH + Isobutyryl-CoA in the cytosol. 3-methyl-2-oxobutanoate:NAD+ oxidoreductase (CoA-mehtylpropanoylating) (EC 1.2.1.25), encoded by FZTC01000015_1_667 and FZTC01000019_1_314.
- NAD + CoA + 4MOP -> CO2 + NADH + Isovaleryl-CoA in the cytosol. 4-methyl-2-oxopentanoate:NAD+ oxidoreductase (CoA-mehtylpropanoylating) (EC 1.2.1.25), encoded by FZTC01000015_1_667 and FZTC01000019_1_314.
- H+ + NADH + (2E)-Dodecenoyl-[acp] -> NAD + Dodecanoyl-ACP in the cytosol. Dodecanoyl-[acyl-carrier protein]:malonyl-CoA C-acyltransferase(decarboxylating, oxoacyl- and enoyl-reducing) (EC 1.3.1.9), encoded by FZTC01000017_1_367 or FZTC01000020_1_99 or FZTC01000034_1_26.
- H+ + Dodecanoyl-ACP + Malonyl-acyl-carrierprotein- -> CO2 + 3-oxotetradecanoyl-acp + ACP in the cytosol. dodecanoyl-[acyl-carrier-protein]:malonyl-[acyl-carrier-protein] C-acyltransferase (decarboxylating) (EC 2.3.1.179, 2.3.1.41), encoded by FZTC01000012_1_165 or FZTC01000015_1_62 or FZTC01000015_1_66 or FZTC01000017_1_188 or FZTC01000017_1_192 or FZTC01000020_1_99 or FZTC01000022_1_248 or FZTC01000034_1_26.
- NADP + HMA <-> H+ + NADPH + 3-oxotetradecanoyl-acp in the cytosol. (3R)-3-Hydroxytetradecanoyl-[acyl-carrier-protein]:NADP+ oxidoreductase (EC 1.1.1.100), encoded by FZTC01000017_1_190 or FZTC01000020_1_99 or FZTC01000034_1_26 or FZTC01000034_1_28.
- H2O + Dodecanoyl-ACP -> H+ + ACP + ddca in the cytosol. Dodecanoyl-[acyl-carrier-protein] hydrolase (EC 3.1.2.14), encoded by FZTC01000015_1_302 or FZTC01000015_1_310 or FZTC01000027_1_12 or FZTC01000052_1_105.
- (R)-3-Hydroxybutanoyl-[acyl-carrier protein] -> H2O + But-2-enoyl-[acyl-carrier protein] in the cytosol. (3R)-3-Hydroxybutanoyl-[acyl-carrier-protein] hydro-lyase (EC 4.2.1.59), encoded by FZTC01000014_1_346 or FZTC01000015_1_914.
- H+ + NADH + But-2-enoyl-[acyl-carrier protein] -> NAD + Butyryl-ACP in the cytosol. Butyryl-[acyl-carrier protein]:malonyl-CoA C-acyltransferase(decarboxylating, oxoacyl- and enoyl-reducing) (EC 1.3.1.9), encoded by FZTC01000017_1_367 or FZTC01000020_1_99 or FZTC01000034_1_26.
- H+ + Butyryl-ACP + Malonyl-acyl-carrierprotein- -> CO2 + 3-Oxohexanoyl-[acp] + ACP in the cytosol. butyryl-[acyl-carrier protein]:malonyl-[acyl-carrier-protein] C-acyltransferase (decarboxylating) (EC 2.3.1.179, 2.3.1.41), encoded by FZTC01000012_1_165 or FZTC01000015_1_62 or FZTC01000015_1_66 or FZTC01000017_1_188 or FZTC01000017_1_192 or FZTC01000020_1_99 or FZTC01000022_1_248 or FZTC01000034_1_26.
- NADP + D-3-Hydroxyhexanoyl-[acp] <-> H+ + NADPH + 3-Oxohexanoyl-[acp] in the cytosol. (3R)-3-Hydroxyhexanoyl-[acyl-carrier-protein]:NADP+ oxidoreductase (EC 1.1.1.100), encoded by FZTC01000017_1_190 or FZTC01000020_1_99 or FZTC01000034_1_26 or FZTC01000034_1_28.
- H+ + NADPH + But-2-enoyl-[acyl-carrier protein] -> NADP + Butyryl-ACP in the cytosol. Butyryl-[acyl-carrier protein]:malonyl-CoA C-acyltransferase(decarboxylating, oxoacyl- and enoyl-reducing and thioester-hydrolysing) (EC 1.3.1.10, 1.3.1.104, 1.3.1.39), encoded by FZTC01000017_1_367.
- (R)-3-Hydroxyacyl-[acyl-carrier protein] <-> H2O + But-2-enoyl-[acyl-carrier protein] in the cytosol. 3-hydroxyacyl-[acyl-carrier-protein] dehydratase (n-C4:0) (EC 4.2.1.59), encoded by FZTC01000014_1_346 or FZTC01000015_1_914.
- D-3-Hydroxyhexanoyl-[acp] <-> H2O + (2E)-Hexenoyl-[acp] in the cytosol. (3R)-3-Hydroxybutanoyl-[acyl-carrier-protein] hydro-lyase (EC 4.2.1.59), encoded by FZTC01000014_1_346 or FZTC01000015_1_914 or FZTC01000020_1_99 or FZTC01000034_1_26.
- H+ + NADH + (2E)-Hexenoyl-[acp] -> NAD + Hexanoyl-ACP in the cytosol. Hexanoyl-[acyl-carrier protein]:malonyl-CoA C-acyltransferase(decarboxylating, oxoacyl- and enoyl-reducing) (EC 1.3.1.9), encoded by FZTC01000017_1_367 or FZTC01000020_1_99 or FZTC01000034_1_26.
- H+ + Hexanoyl-ACP + Malonyl-acyl-carrierprotein- -> CO2 + 3-oxooctanoyl-acp + ACP in the cytosol. hexanoyl-[acyl-carrier protein]:malonyl-[acyl-carrier-protein] C-acyltransferase (decarboxylating) (EC 2.3.1.179, 2.3.1.41), encoded by FZTC01000012_1_165 or FZTC01000015_1_62 or FZTC01000015_1_66 or FZTC01000017_1_188 or FZTC01000017_1_192 or FZTC01000020_1_99 or FZTC01000022_1_248 or FZTC01000034_1_26.
- NADP + (R)-3-Hydroxyoctanoyl-[acyl-carrier protein] <-> H+ + NADPH + 3-oxooctanoyl-acp in the cytosol. (3R)-3-Hydroxyoctanoyl-[acyl-carrier-protein]:NADP+ oxidoreductase (EC 1.1.1.100), encoded by FZTC01000017_1_190 or FZTC01000020_1_99 or FZTC01000034_1_26 or FZTC01000034_1_28.
- H+ + NADPH + (2E)-Hexenoyl-[acp] -> NADP + Hexanoyl-ACP in the cytosol. Hexanoyl-[acyl-carrier protein]:oxoacyl- and enoyl-reducing and thioester-hydrolysing) (EC 1.3.1.10, 1.3.1.104, 1.3.1.39), encoded by FZTC01000017_1_367 or FZTC01000020_1_99 or FZTC01000034_1_26.
- R-3-hydroxypalmitoyl-acyl-carrierprotein- <-> H2O + (2E)-Hexadecenoyl-[acp] in the cytosol. (3R)-3-Hydroxypalmitoyl-[acyl-carrier-protein] hydro-lyase (EC 4.2.1.59), encoded by FZTC01000014_1_346 or FZTC01000015_1_914 or FZTC01000020_1_99 or FZTC01000034_1_26.
- H+ + NADH + (2E)-Hexadecenoyl-[acp] -> NAD + hexadecanoyl-acp in the cytosol. Hexadecanoyl-[acyl-carrier protein]:malonyl-CoA C-acyltransferase(decarboxylating, oxoacyl- and enoyl-reducing) (EC 1.3.1.9), encoded by FZTC01000017_1_367 or FZTC01000020_1_99 or FZTC01000034_1_26.
- H+ + NADPH + (2E)-Hexadecenoyl-[acp] -> NADP + hexadecanoyl-acp in the cytosol. Hexadecanoyl-[acyl-carrier protein:malonyl-CoA C-acyltransferase(decarboxylating, oxoacyl- and enoyl-reducing and thioester-hydrolysing) (EC 1.3.1.10, 1.3.1.104, 1.3.1.39), encoded by FZTC01000017_1_367 or FZTC01000020_1_99 or FZTC01000034_1_26.
- H+ + NADH + (2E)-Hexadecenoyl-[acp] -> NAD + Palmitoyl-ACP in the cytosol. trans hexadecenoyl-[acp] reductase (EC 1.3.1.9), encoded by FZTC01000017_1_367.
- H+ + NADPH + (2E)-Hexadecenoyl-[acp] <-> NADP + Palmitoyl-ACP in the cytosol. trans hexadecenoyl-[acp] reductase (NADPH, B-specific) (EC 1.3.1.10, 1.3.1.104, 1.3.1.39), encoded by FZTC01000017_1_367.
- (R)-3-Hydroxyoctanoyl-[acyl-carrier protein] -> H2O + (2E)-Octenoyl-[acp] in the cytosol. (3R)-3-Hydroxybutanoyl-[acyl-carrier-protein] hydro-lyase (EC 4.2.1.59), encoded by FZTC01000014_1_346 or FZTC01000015_1_914 or FZTC01000020_1_99 or FZTC01000034_1_26.
- H+ + NADH + (2E)-Octenoyl-[acp] -> NAD + Octanoyl-ACP in the cytosol. Octanoyl-[acyl-carrier protein]:malonyl-CoA C-acyltransferase(decarboxylating, oxoacyl- and enoyl-reducing) (EC 1.3.1.9), encoded by FZTC01000017_1_367 or FZTC01000020_1_99 or FZTC01000034_1_26.
- H+ + Octanoyl-ACP + Malonyl-acyl-carrierprotein- -> CO2 + 3-oxodecanoyl-acp + ACP in the cytosol. Octanoyl-[acyl-carrier protein]:malonyl-[acyl-carrier-protein] C-acyltransferase (decarboxylating) (EC 2.3.1.179, 2.3.1.41), encoded by FZTC01000012_1_165 or FZTC01000015_1_62 or FZTC01000015_1_66 or FZTC01000017_1_188 or FZTC01000017_1_192 or FZTC01000020_1_99 or FZTC01000022_1_248 or FZTC01000034_1_26.
- H+ + NADPH + 3-oxodecanoyl-acp -> NADP + (R)-3-Hydroxydecanoyl-[acyl-carrier protein] in the cytosol. (3R)-3-Hydroxydecanoyl-[acyl-carrier-protein]:NADP+ oxidoreductase (EC 1.1.1.100), encoded by FZTC01000017_1_190 or FZTC01000020_1_99 or FZTC01000034_1_26 or FZTC01000034_1_28.
- (R)-3-Hydroxydecanoyl-[acyl-carrier protein] <-> H2O + (2E)-Decenoyl-[acp] in the cytosol. (3R)-3-Hydroxybutanoyl-[acyl-carrier-protein] hydro-lyase (EC 4.2.1.59), encoded by FZTC01000014_1_346 or FZTC01000015_1_914 or FZTC01000020_1_99 or FZTC01000034_1_26.
- H+ + NADH + (2E)-Decenoyl-[acp] -> NAD + Decanoyl-ACP in the cytosol. Decanoyl-[acyl-carrier protein]:malonyl-CoA C-acyltransferase(decarboxylating, oxoacyl- and enoyl-reducing) (EC 1.3.1.9), encoded by FZTC01000017_1_367 or FZTC01000020_1_99 or FZTC01000034_1_26.
- H+ + Decanoyl-ACP + Malonyl-acyl-carrierprotein- -> CO2 + 3-oxododecanoyl-acp + ACP in the cytosol. Decanoyl-[acyl-carrier protein]:malonyl-[acyl-carrier-protein] C-acyltransferase (decarboxylating) (EC 2.3.1.179, 2.3.1.41), encoded by FZTC01000012_1_165 or FZTC01000015_1_62 or FZTC01000015_1_66 or FZTC01000017_1_188 or FZTC01000017_1_192 or FZTC01000020_1_99 or FZTC01000022_1_248 or FZTC01000034_1_26.
- NADP + D-3-Hydroxydodecanoyl-[acp] <-> H+ + NADPH + 3-oxododecanoyl-acp in the cytosol. (3R)-3-Hydroxydodecanoyl-[acyl-carrier-protein]:NADP+ oxidoreductase (EC 1.1.1.100), encoded by FZTC01000017_1_190 or FZTC01000020_1_99 or FZTC01000034_1_26 or FZTC01000034_1_28.
- H2O + Decanoyl-ACP -> H+ + ACP + Decanoate in the cytosol. fatty-acyl-ACP hydrolase (EC 3.1.2.14), encoded by FZTC01000015_1_310.
- H+ + NADPH + (2E)-Decenoyl-[acp] -> NADP + Decanoyl-ACP in the cytosol. Decanoyl-[acyl-carrier protein]:malonyl-CoA C-acyltransferase(decarboxylating, oxoacyl- and enoyl-reducing and thioester-hydrolysing) (EC 1.3.1.10, 1.3.1.104, 1.3.1.39), encoded by FZTC01000017_1_367 or FZTC01000020_1_99 or FZTC01000034_1_26.
- H2O + Octanoyl-ACP -> H+ + ACP + octanoate in the cytosol. fatty-acyl-ACP hydrolase (EC 3.1.2.14), encoded by FZTC01000015_1_310.
- H+ + NADPH + (2E)-Octenoyl-[acp] -> NADP + Octanoyl-ACP in the cytosol. Octanoyl-[acyl-carrier protein]:malonyl-CoA C-acyltransferase(decarboxylating, oxoacyl- and enoyl-reducing and thioester-hydrolysing) (EC 1.3.1.10, 1.3.1.104, 1.3.1.39), encoded by FZTC01000017_1_367 or FZTC01000020_1_99 or FZTC01000034_1_26.
- HMA <-> H2O + (2E)-Tetradecenoyl-[acp] in the cytosol. (3R)-3-Hydroxypalmitoyl-[acyl-carrier-protein] hydro-lyase (EC 4.2.1.59), encoded by FZTC01000014_1_346 or FZTC01000015_1_914 or FZTC01000020_1_99 or FZTC01000034_1_26.
- H+ + NADH + (2E)-Tetradecenoyl-[acp] -> NAD + Myristoyl-ACP in the cytosol. Tetradecanoyl-[acyl-carrier protein]:malonyl-CoA C-acyltransferase(decarboxylating, oxoacyl- and enoyl-reducing) (EC 1.3.1.9), encoded by FZTC01000017_1_367 or FZTC01000020_1_99 or FZTC01000034_1_26.
- H+ + Myristoyl-ACP + Malonyl-acyl-carrierprotein- -> CO2 + 3-oxohexadecanoyl-acp + ACP in the cytosol. Tetradecanoyl-[acyl-carrier protein]:malonyl-[acyl-carrier-protein] C-acyltransferase (decarboxylating) (EC 2.3.1.179, 2.3.1.41), encoded by FZTC01000012_1_165 or FZTC01000015_1_62 or FZTC01000015_1_66 or FZTC01000017_1_188 or FZTC01000017_1_192 or FZTC01000020_1_99 or FZTC01000022_1_248 or FZTC01000034_1_26.
- NADP + R-3-hydroxypalmitoyl-acyl-carrierprotein- <-> H+ + NADPH + 3-oxohexadecanoyl-acp in the cytosol. (3R)-3-Hydroxypalmitoyl-[acyl-carrier-protein]:NADP+ oxidoreductase (EC 1.1.1.100), encoded by FZTC01000017_1_190 or FZTC01000020_1_99 or FZTC01000034_1_26 or FZTC01000034_1_28.
- H2O + Myristoyl-ACP -> H+ + ACP + Myristic acid in the cytosol. fatty-acyl-ACP hydrolase (EC 3.1.2.14), encoded by FZTC01000015_1_310.
- H+ + NADPH + (2E)-Tetradecenoyl-[acp] -> NADP + Myristoyl-ACP in the cytosol. Tetradecanoyl-[acyl-carrier protein]:malonyl-CoA C-acyltransferase(decarboxylating, oxoacyl- and enoyl-reducing and thioester-hydrolysing) (EC 1.3.1.10, 1.3.1.104, 1.3.1.39), encoded by FZTC01000017_1_367 or FZTC01000020_1_99 or FZTC01000034_1_26.
- NADP + (R)-3-Hydroxybutanoyl-[acyl-carrier protein] <-> H+ + NADPH + Acetoacetyl-ACP in the cytosol. (3R)-3-Hydroxybutanoyl-[acyl-carrier protein]:NADP+ oxidoreductase (EC 1.1.1.100), encoded by FZTC01000017_1_190 or FZTC01000020_1_99 or FZTC01000034_1_26 or FZTC01000034_1_28.
- H+ + Malonyl-acyl-carrierprotein- + Acetyl-ACP -> CO2 + Acetoacetyl-ACP + ACP in the cytosol. Acyl-[acyl-carrier-protein]:malonyl-[acyl-carrier-protein] C-acyltransferase (decarboxylating) (EC 2.3.1.179, 2.3.1.41), encoded by FZTC01000012_1_165 or FZTC01000015_1_62 or FZTC01000015_1_66 or FZTC01000017_1_188 or FZTC01000017_1_192 or FZTC01000020_1_99 or FZTC01000022_1_248 or FZTC01000034_1_26.
- H+ + NADPH + (2E)-Dodecenoyl-[acp] -> NADP + Dodecanoyl-ACP in the cytosol. Dodecanoyl-[acyl-carrier protein]: malonyl-CoA C-acyltransferase(decarboxylating, oxoacyl- and enoyl-reducing and thioester-hydrolysing) (EC 1.3.1.10, 1.3.1.104, 1.3.1.39), encoded by FZTC01000017_1_367 or FZTC01000020_1_99 or FZTC01000034_1_26.
- H+ + NADPH + 4-methyl-3-oxo-hexanoyl-ACP <-> NADP + 4-methyl-3-hydroxy-hexanoyl-ACP in the cytosol. 4-methyl-3-oxo-hexanoyl-ACP:NADP+ oxidoreductase (EC 1.1.1.100), encoded by FZTC01000017_1_190 or FZTC01000034_1_28.
- H+ + NADPH + 6-methyl-3-oxo-octanoyl-ACP <-> NADP + 6-methyl-3-hydroxy-octanoyl-ACP in the cytosol. 6-methyl-3-oxo-octanoyl-ACP:NADP+ oxidoreductase (EC 1.1.1.100), encoded by FZTC01000017_1_190 or FZTC01000034_1_28.
- H+ + NADPH + 8-methyl-3-oxo-decanoyl-ACP <-> NADP + 8-methyl-3-hydroxy-decanoyl-ACP in the cytosol. 8-methyl-3-oxo-decanoyl-ACP:NADP+ oxidoreductase (EC 1.1.1.100), encoded by FZTC01000017_1_190 or FZTC01000034_1_28.
- H+ + NADPH + 10-methyl-3-oxo-dodecanoyl-ACP <-> NADP + 10-methyl-3-hydroxy-dodecanoyl-ACP in the cytosol. 10-methyl-3-oxo-dodecanoyl-ACP:NADP+ oxidoreductase (EC 1.1.1.100), encoded by FZTC01000017_1_190 or FZTC01000034_1_28.
- H+ + NADPH + 12-methyl-3-oxo-tetra-decanoyl-ACP <-> NADP + 12-methyl-3-hydroxy-tetra-decanoyl-ACP in the cytosol. 12-methyl-3-oxo-tetra-decanoyl-ACP:NADP+ oxidoreductase (EC 1.1.1.100), encoded by FZTC01000017_1_190 or FZTC01000034_1_28.
- H+ + NADPH + 14-methyl-3-oxo-hexa-decanoyl-ACP <-> NADP + 14-methyl-3-hydroxy-hexa-decanoyl-ACP in the cytosol. 14-methyl-3-oxo-hexa-decanoyl-ACP:NADP+ oxidoreductase (EC 1.1.1.100), encoded by FZTC01000017_1_190 or FZTC01000034_1_28.
- H+ + NADPH + 5-methyl-3-oxo-hexanoyl-ACP <-> NADP + 5-methyl-3-hydroxy-hexanoyl-ACP in the cytosol. 5-methyl-3-oxo-hexanoyl-ACP:NADP+ oxidoreductase (EC 1.1.1.100), encoded by FZTC01000017_1_190 or FZTC01000034_1_28.
- H+ + NADPH + 7-methyl-3-oxo-octanoyl-ACP <-> NADP + 7-methyl-3-hydroxy-octanoyl-ACP in the cytosol. 7-methyl-3-oxo-octanoyl-ACP:NADP+ oxidoreductase (EC 1.1.1.100), encoded by FZTC01000017_1_190 or FZTC01000034_1_28.
- H+ + NADPH + 9-methyl-3-oxo-decanoyl-ACP <-> NADP + 9-methyl-3-hydroxy-decanoyl-ACP in the cytosol. 9-methyl-3-oxo-decanoyl-ACP:NADP+ oxidoreductase (EC 1.1.1.100), encoded by FZTC01000017_1_190 or FZTC01000034_1_28.
- H+ + NADPH + 11-methyl-3-oxo-dodecanoyl-ACP <-> NADP + 11-methyl-3-hydroxy-dodecanoyl-ACP in the cytosol. 11-methyl-3-oxo-dodecanoyl-ACP:NADP+ oxidoreductase (EC 1.1.1.100), encoded by FZTC01000017_1_190 or FZTC01000034_1_28.
- H+ + NADPH + 13-methyl-3-oxo-tetra-decanoyl-ACP <-> NADP + 13-methyl-3-hydroxy-tetra-decanoyl-ACP in the cytosol. 13-methyl-3-oxo-tetra-decanoyl-ACP:NADP+ oxidoreductase (EC 1.1.1.100), encoded by FZTC01000017_1_190 or FZTC01000034_1_28.
- H+ + NADPH + 15-methyl-3-oxo-hexa-decanoyl-ACP <-> NADP + 15-methyl-3-hydroxy-hexa-decanoyl-ACP in the cytosol. 15-methyl-3-oxo-hexa-decanoyl-ACP:NADP+ oxidoreductase (EC 1.1.1.100), encoded by FZTC01000017_1_190 or FZTC01000034_1_28.
- H+ + NADPH + 4-methyl-3-oxo-pentanoyl-ACP <-> NADP + 4-methyl-3-hydroxy-pentanoyl-ACP in the cytosol. 4-methyl-3-oxo-pentanoyl-ACP:NADP+ oxidoreductase (EC 1.1.1.100), encoded by FZTC01000017_1_190 or FZTC01000034_1_28.
- H+ + NADPH + 6-methyl-3-oxo-heptanoyl-ACP <-> NADP + 6-methyl-3-hydroxy-heptanoyl-ACP in the cytosol. 6-methyl-3-oxo-heptanoyl-ACP:NADP+ oxidoreductase (EC 1.1.1.100), encoded by FZTC01000017_1_190 or FZTC01000034_1_28.
- H+ + NADPH + 8-methyl-3-oxo-nonanoyl-ACP <-> NADP + 8-methyl-3-hydroxy-nonanoyl-ACP in the cytosol. 8-methyl-3-oxo-nonanoyl-ACP:NADP+ oxidoreductase (EC 1.1.1.100), encoded by FZTC01000017_1_190 or FZTC01000034_1_28.
- H+ + NADPH + 10-methyl-3-oxo-undecanoyl-ACP <-> NADP + 10-methyl-3-hydroxy-undecanoyl-ACP in the cytosol. 10-methyl-3-oxo-undecanoyl-ACP:NADP+ oxidoreductase (EC 1.1.1.100), encoded by FZTC01000017_1_190 or FZTC01000034_1_28.
- H+ + NADPH + 12-methyl-3-oxo-tridecanoyl-ACP <-> NADP + 12-methyl-3-hydroxy-tridecanoyl-ACP in the cytosol. 12-methyl-3-oxo-tridecanoyl-ACP:NADP+ oxidoreductase (EC 1.1.1.100), encoded by FZTC01000017_1_190 or FZTC01000034_1_28.
- H+ + NADPH + 14-methyl-3-oxo-pentadecanoyl-ACP <-> NADP + 14-methyl-3-hydroxy-pentadecanoyl-ACP in the cytosol. 14-methyl-3-oxo-pentadecanoyl-ACP:NADP+ oxidoreductase (EC 1.1.1.100), encoded by FZTC01000017_1_190 or FZTC01000034_1_28.
- H+ + NADPH + 3-Oxooctodecanoyl-ACP <-> NADP + 3-Hydroxyoctodecanoyl-ACP in the cytosol. 3-Hydroxyoctodecanoyl-ACP:NADP+ oxidoreductase (EC 1.1.1.100), encoded by FZTC01000017_1_190 or FZTC01000034_1_28.
- H+ + NADH + trans-2,3-Dehydroacyl-[acyl-carrier protein] -> NAD + Acyl-[acyl-carrier protein] in the cytosol. acyl-[acyl-carrier-protein]:NAD+ oxidoreductase (EC 1.3.1.9), encoded by FZTC01000017_1_367.
- H+ + NADPH + trans-2,3-Dehydroacyl-[acyl-carrier protein] -> NADP + Acyl-[acyl-carrier protein] in the cytosol. Acyl-[acyl-carrier protein]:NADP+ oxidoreductase (A-specific) (EC 1.3.1.10, 1.3.1.104, 1.3.1.39), encoded by FZTC01000017_1_367.
- R-3-hydroxypalmitoyl-acyl-carrierprotein- <-> H2O + 2-Hexadecenoyl-[acyl-carrier protein] in the cytosol. (3R)-3-Hydroxypalmitoyl-[acyl-carrier protein] hydro-lyase (EC 4.2.1.59), encoded by FZTC01000014_1_346 or FZTC01000015_1_914.
- H+ + NADH + (2E)-Octadecenoyl-[acp] -> NAD + Stearoyl-[acyl-carrier protein] in the cytosol. rxn07579 (EC 1.3.1.9), encoded by FZTC01000017_1_367.
- H+ + NADPH + 3-oxo-cis-dodec-5-enoyl-[acyl-carrier protein] <-> NADP + (R)-3-hydroxy-cis-dodec-5-enoyl-[acyl-carrier protein] in the cytosol. 3-oxoacyl-[acyl-carrier-protein] reductase (n-C12:1) (EC 1.1.1.100), encoded by FZTC01000017_1_190 or FZTC01000034_1_28.
- (R)-3-hydroxy-cis-dodec-5-enoyl-[acyl-carrier protein] -> H2O + trans-3-cis-5-dodecenoyl-[acyl-carrier protein] in the cytosol. 3-hydroxyacyl-[acyl-carrier-protein] dehydratase (n-C12:1) (EC 4.2.1.59), encoded by FZTC01000014_1_346 or FZTC01000015_1_914.
- H+ + NADH + trans-3-cis-5-dodecenoyl-[acyl-carrier protein] <-> NAD + cis-dodec-5-enoyl-[acyl-carrier protein] in the cytosol. enoyl-[acyl-carrier-protein] reductase (NADH) (n-C12:1) (EC 1.3.1.9), encoded by FZTC01000017_1_367.
- H+ + NADPH + trans-3-cis-5-dodecenoyl-[acyl-carrier protein] <-> NADP + cis-dodec-5-enoyl-[acyl-carrier protein] in the cytosol. enoyl-[acyl-carrier-protein] reductase (NADPH) (n-C12:1) (EC 1.3.1.10, 1.3.1.104, 1.3.1.39), encoded by FZTC01000017_1_367.
- H+ + NADPH + 3-oxo-cis-myristol-7-eoyl-[acyl-carrier protein] <-> NADP + (R)-3-hydroxy-cis-myristol-7-eoyl-[acyl-carrier protein] in the cytosol. 3-oxoacyl-[acyl-carrier-protein] reductase (n-C14:1) (EC 1.1.1.100), encoded by FZTC01000017_1_190 or FZTC01000034_1_28.
- (R)-3-hydroxy-cis-myristol-7-eoyl-[acyl-carrier protein] -> H2O + trans-3-cis-7-myristoleoyl-[acyl-carrier protein] in the cytosol. 3-hydroxyacyl-[acyl-carrier-protein] dehydratase (n-C14:1) (EC 4.2.1.59), encoded by FZTC01000014_1_346 or FZTC01000015_1_914.
- H+ + NADH + trans-3-cis-7-myristoleoyl-[acyl-carrier protein] <-> NAD + Tetradecenoyl-ACP in the cytosol. enoyl-[acyl-carrier-protein] reductase (NADH) (n-C14:1) (EC 1.3.1.9), encoded by FZTC01000017_1_367.
- H+ + NADPH + trans-3-cis-7-myristoleoyl-[acyl-carrier protein] <-> NADP + Tetradecenoyl-ACP in the cytosol. enoyl-[acyl-carrier-protein] reductase (NADPH) (n-C14:1) (EC 1.3.1.10, 1.3.1.104, 1.3.1.39), encoded by FZTC01000017_1_367.
- H+ + NADPH + 3-oxo-cis-palm-9-eoyl-[acyl-carrier protein] <-> NADP + (R)-3-hydroxy-cis-palm-9-eoyl-[acyl-carrier protein] in the cytosol. 3-oxoacyl-[acyl-carrier-protein] reductase (n-C16:1) (EC 1.1.1.100), encoded by FZTC01000017_1_190 or FZTC01000034_1_28.
- (R)-3-hydroxy-cis-palm-9-eoyl-[acyl-carrier protein] -> H2O + trans-3-cis-9-palmitoleoyl-[acyl-carrier protein] in the cytosol. 3-hydroxyacyl-[acyl-carrier-protein] dehydratase (n-C16:1) (EC 4.2.1.59), encoded by FZTC01000014_1_346 or FZTC01000015_1_914.
- H+ + NADH + trans-3-cis-9-palmitoleoyl-[acyl-carrier protein] <-> NAD + Hexadecenoyl-ACP in the cytosol. enoyl-[acyl-carrier-protein] reductase (NADH) (n-C16:1) (EC 1.3.1.9), encoded by FZTC01000017_1_367.
- H+ + NADPH + trans-3-cis-9-palmitoleoyl-[acyl-carrier protein] <-> NADP + Hexadecenoyl-ACP in the cytosol. enoyl-[acyl-carrier-protein] reductase (NADPH) (n-C16:1) (EC 1.3.1.10, 1.3.1.104, 1.3.1.39), encoded by FZTC01000017_1_367.
- H+ + NADPH + 3-Oxooctadecanoyl-[acyl-carrier protein] <-> NADP + R-3-Hydroxyoctadecanoyl-acyl-carrierprotein- in the cytosol. 3-oxoacyl-[acyl-carrier-protein] reductase (n-C18:0) (EC 1.1.1.100), encoded by FZTC01000017_1_190 or FZTC01000034_1_28.
- R-3-Hydroxyoctadecanoyl-acyl-carrierprotein- -> H2O + trans-octadec-2-enoyl-[acyl-carrier protein] in the cytosol. 3-hydroxyacyl-[acyl-carrier-protein] dehydratase (n-C18:0) (EC 4.2.1.59), encoded by FZTC01000014_1_346 or FZTC01000015_1_914.
- H+ + NADPH + 3-oxo-cis-vacc-11-enoyl-[acyl-carrier protein] <-> NADP + (R)-3-hydroxy-cis-vacc-11-enoyl-[acyl-carrier protein] in the cytosol. 3-oxoacyl-[acyl-carrier-protein] reductase (n-C18:1) (EC 1.1.1.100), encoded by FZTC01000017_1_190 or FZTC01000034_1_28.
- (R)-3-hydroxy-cis-vacc-11-enoyl-[acyl-carrier protein] -> H2O + trans-3-cis-11-vacceoyl-[acyl-carrier protein] in the cytosol. 3-hydroxyacyl-[acyl-carrier-protein] dehydratase (n-C18:1) (EC 4.2.1.59), encoded by FZTC01000014_1_346 or FZTC01000015_1_914.
- H+ + NADH + trans-3-cis-11-vacceoyl-[acyl-carrier protein] <-> NAD + Octadecenoyl-ACP in the cytosol. enoyl-[acyl-carrier-protein] reductase (NADH) (n-C18:1) (EC 1.3.1.9), encoded by FZTC01000017_1_367.
- H+ + NADPH + trans-3-cis-11-vacceoyl-[acyl-carrier protein] <-> NADP + Octadecenoyl-ACP in the cytosol. enoyl-[acyl-carrier-protein] reductase (NADPH) (n-C18:1) (EC 1.3.1.10, 1.3.1.104, 1.3.1.39), encoded by FZTC01000017_1_367.
- H2O + Octadecanoyl-ACP -> H+ + ACP + ocdca in the cytosol. fatty-acyl-ACP hydrolase (EC 3.1.2.14), encoded by FZTC01000015_1_310.

Genes: FZTC01000007_1_6, FZTC01000009_1_54, FZTC01000015_1_898, FZTC01000015_1_667, FZTC01000019_1_314, FZTC01000017_1_367, FZTC01000020_1_99, FZTC01000034_1_26, FZTC01000014_1_346, FZTC01000015_1_914, FZTC01000017_1_190, FZTC01000034_1_28, FZTC01000012_1_165, FZTC01000015_1_62, FZTC01000015_1_66, FZTC01000017_1_188, FZTC01000017_1_192, FZTC01000022_1_248, FZTC01000015_1_302, FZTC01000015_1_310, FZTC01000027_1_12, FZTC01000052_1_105